One subsystem of KBase model GCF_000972245.3, a genome-scale metabolic model of Priestia filamentosa: 25 reactions and 25 genes.
The model file names no subsystems; reactions are grouped by the subsystem or pathway that their identifiers have in BiGG, VMH, KEGG or MetaCyc, so a group may be only a fragment of its pathway.

reaction | equation | compartment | EC | gene rule | PMID
acetyl-CoA:L-serine O-acetyltransferase | Acetyl-CoA + L-Serine -> CoA + O-Acetyl-L-serine | cytosol | 2.3.1.30 | BEH_RS00595 | -
O3-acetyl-L-serine:hydrogen-sulfide 2-amino-2-carboxyethyltransferase | H2S + O-Acetyl-L-serine -> Acetate + L-Cysteine | cytosol | 2.5.1.47, 2.5.1.65 | BEH_RS00485 and BEH_RS21445 | -
O-Acetyl-L-homoserine succinate-lyase (adding cysteine) | L-Cysteine + O-Acetyl-L-homoserine <-> Acetate + H+ + Cystathionine | cytosol | 2.5.1.48 | BEH_RS05530 | -
L-Cysteine hydrogen-sulfide-lyase (deaminating; pyruvate-forming) | H2O + L-Cysteine -> NH3 + Pyruvate + H+ + H2S | cytosol | 4.1.99.1, 4.4.1.1, 4.4.1.28 | BEH_RS16470 or (BEH_RS05535 and BEH_RS22125) | -
O4-succinyl-L-homoserine:hydrogen sulfide S-(3-amino-3-carboxypropyl)transferase | H2S + O-Succinyl-L-homoserine -> Succinate + Homocysteine | cytosol | 2.5.1.-, 2.5.1.48 | BEH_RS16485 | -
S-Adenosyl-L-methionine:L-homocysteine S-methyltransferase | S-Adenosyl-L-methionine + Homocysteine <-> S-Adenosyl-homocysteine + L-Methionine + H+ | cytosol | 2.1.1.10 | BEH_RS23805 | -
S-Adenosyl-L-homocysteine homocysteinylribohydrolase | H2O + S-Adenosyl-homocysteine <-> Adenine + S-Ribosylhomocysteine | cytosol | 3.2.2.9 | BEH_RS20235 and BEH_RS25485 | -
Methylthioadenosine methylthioribohydrolase | H2O + 5-Methylthioadenosine <-> Adenine + 5-Methylthio-D-ribose | cytosol | 3.2.2.16, 3.2.2.9 | BEH_RS20235 and BEH_RS25485 | -
ATP:S5-methyl-5-thio-D-ribose 1-phosphotransferase | ATP + 5-Methylthio-D-ribose <-> ADP + H+ + methylthioribose-1-phosphate | cytosol | 2.7.1.100 | BEH_RS04810 | -
5-Methylthio-5-deoxy-D-ribose-1-phosphate ketol-isomerase | methylthioribose-1-phosphate <-> methylthioribulose-1-phosphate | cytosol | 5.3.1.23 | BEH_RS04805 | -
S-Methyl-5-thio-D-ribulose-1-phosphate hydro-lyase | methylthioribulose-1-phosphate -> H2O + 2,3-diketo5-methylthio-1-phosphopentane | cytosol | 4.2.1.109 | BEH_RS04830 | -
2,3-diketo-5-methylthiopentyl-1-phosphate keto---enol-isomerase | 2,3-diketo5-methylthio-1-phosphopentane <-> 2-Hydroxy-3-keto-5-methylthiopentenyl-1-phosphate | cytosol | 3.1.3.77, 5.3.2.5 | BEH_RS04820 | -
2-hydroxy-5-(methylthio)-3-oxopent-1-enyl phosphate phosphohydrolase | H2O + 2-Hydroxy-3-keto-5-methylthiopentenyl-1-phosphate -> Phosphate + 1,2-dihydroxy-3-keto-5-methylthiopentene | cytosol | 3.1.3.77, 3.1.3.87 | BEH_RS04825 | -
1,2-dihydroxy-5-(methylthio)pent-1-en-3-one:oxygen oxidoreductase (formate-forming) | O2 + 1,2-dihydroxy-3-keto-5-methylthiopentene -> Formate + 2 H+ + 4-methylthio 2-oxobutyrate | cytosol | 1.13.11.54 | BEH_RS04835 | -
2-keto-4-methylthiobutyrate transamination | L-Glutamate + 4-methylthio 2-oxobutyrate <-> 2-Oxoglutarate + L-Methionine | cytosol | 2.6.1.5, 2.6.1.57 | BEH_RS04815 | -
5-Methyltetrahydropteroyltri-L-glutamate:L-homocysteine S-methyltransferase | Homocysteine + 5-Methyltetrahydropteroyltri-L-glutamate <-> L-Methionine + Tetrahydropteroyltri-L-glutamate | cytosol | 2.1.1.14 | BEH_RS16845 | -
ATP:L-methionine S-adenosyltransferase | H2O + ATP + L-Methionine -> Phosphate + PPi + S-Adenosyl-L-methionine + H+ | cytosol | 2.5.1.6 | BEH_RS21675 | -
S-adenosyl-L-methionine carboxy-lyase [(5-deoxy-5-adenosyl)(3-aminopropyl)methylsulfonium-forming] | S-Adenosyl-L-methionine + H+ -> CO2 + S-Adenosylmethioninamine | cytosol | 4.1.1.50 | BEH_RS21060 | -
S-Adenosylmethioninamine:putrescine 3-aminopropyltransferase | Putrescine + S-Adenosylmethioninamine -> H+ + 5-Methylthioadenosine + Spermidine | cytosol | 2.5.1.16 | BEH_RS23605 | -
L-methionine:oxidized-thioredoxin S-oxidoreductase | H2O + L-Methionine + trdox <-> L-Methionine S-oxide + trdrd | cytosol | 1.8.4.13, 1.8.4.14 | BEH_RS04665 | -
O-acetyl-L-homoserine acetate-lyase (L-homocysteine forming) | H2S2O3 + O-Acetyl-L-homoserine + trdrd -> Acetate + H+ + Sulfite + Homocysteine + trdox | cytosol | - | BEH_RS16485 | -
5-Methyltetrahydrofolate:L-homocysteine S-methyltransferase | Homocysteine + 5-Methyltetrahydrofolate <-> L-Methionine + Tetrahydrofolate | cytosol | 2.1.1.13 | BEH_RS04990 | -
O-acetyl-L-homoserine:hydrogen sulfide S-(3-amino-3-carboxypropyl)transferase | H2S + O-Acetyl-L-homoserine -> Acetate + Homocysteine | cytosol | 2.5.1.49, 4.2.99.10 | BEH_RS16485 | -
Succinyl-CoA:L-homoserine O-succinyltransferase | Succinyl-CoA + L-Homoserine -> CoA + O-Succinyl-L-homoserine | cytosol | 2.3.1.46 | BEH_RS06070 | -
O-Succinyl-L-homoserine succinate-lyase (deaminating; 2-oxobutanoate-forming) | H2O + O-Succinyl-L-homoserine -> NH3 + Succinate + H+ + 2-Oxobutyrate | cytosol | 2.5.1.48, 4.3.1.- | BEH_RS05530 | -

Subsystem: Cysteine and methionine metabolism